Phenylalanine metabolism in Ruminococcus flavefaciens 17
Subsystem of Ruminococcus flavefaciens_17 (ewi-byte/CowmunityModel), a genome-scale metabolic model of Ruminococcus flavefaciens 17. It holds 4 reactions and 3 genes.
The model file names no subsystems; reactions are grouped by the subsystem or pathway that their identifiers have in BiGG, VMH, KEGG or MetaCyc, so a group may be only a fragment of its pathway.

reaction | equation | compartment | EC | gene rule | PMID
L-Phenylalanine:2-oxoglutarate aminotransferase | 2-Oxoglutarate + L-Phenylalanine ⇌ L-Glutamate + Phenylpyruvate | cytosol_0 | 2.6.1.1, 2.6.1.5, 2.6.1.57 | unknown gene and fig|1030842.4.peg.663 | -
4-hydroxy-2-oxopentanoate pyruvate-lyase (acetaldehyde-forming) | Pyruvate + Acetaldehyde ⇌ 4-Hydroxy-2-oxovalerate | cytosol_0 | 4.1.3.39 | fig|1030842.4.peg.550 or fig|1030842.4.peg.550 | -
2-Hydroxy-6-oxonona-2,4-diene-1,9-dioate succinylhydrolase | H2O + 2-Hydroxy-6-oxonona-2,4-diene-1,9-dioate → Succinate + H+ + Oxopent-4-enoate | cytosol_0 | 3.7.1.-, 3.7.1.14 | fig|1030842.4.peg.3135 | -
2-hydroxy-6-ketononotrienedioate hydrolase | H2O + 2-Hydroxy-6-ketononatrienedioate → H+ + Fumarate + Oxopent-4-enoate | cytosol_0 | 3.7.1.-, 3.7.1.14 | fig|1030842.4.peg.3135 | -

Genes: fig|1030842.4.peg.663, fig|1030842.4.peg.550, fig|1030842.4.peg.3135